One subsystem of tarmodelcandida_based on seq (hongzhonglu/AlphaGEM), a genome-scale metabolic model of an organism or community that the file does not name: 39 reactions and 38 genes.

- ATP + L-asparagine + tRNA(Asn) -> AMP + Asn-tRNA(Asn) + diphosphate in the cytosol. Asparaginyl-tRNA synthetase (EC 6.1.1.22), encoded by Q59R18. PMID 9605503. KEGG R03648; MetaNetX MNXR96064.
- ATP + L-asparagine + tRNA(Asn) -> AMP + Asn-tRNA(Asn) + diphosphate in the mitochondrion. asparaginyl-tRNA synthetase, miotchondrial (EC 6.1.1.22), encoded by Q59R23. PMID 9605503. KEGG R03648; MetaNetX MNXR96064.
- ATP + L-aspartate + tRNA(Asp) -> AMP + Asp-tRNA(Asp) + diphosphate in the cytosol. Aspartyl-tRNA synthetase (EC 6.1.1.12), encoded by Q59UF7. PMID 3902099. KEGG R05577; MetaNetX MNXR96101.
- ATP + L-aspartate + tRNA(Asp) -> AMP + Asp-tRNA(Asp) + diphosphate in the mitochondrion. Aspartyl-tRNA synthetase (EC 6.1.1.12), encoded by A0A1D8PD81. PMID 2668951. KEGG R05577; MetaNetX MNXR96101.
- ATP + L-cysteine + tRNA(Cys) -> AMP + Cys-tRNA(Cys) + diphosphate in the cytosol. cysteinyl-tRNA synthetase (EC 6.1.1.16), encoded by Q5AL46. PMID 9523015. KEGG R03650; MetaNetX MNXR97018.
- ATP + L-glutamine + tRNA(Gln) -> AMP + diphosphate + Gln-tRNA(Gln) in the cytosol. glutaminyl-tRNA synthetase (EC 6.1.1.18), encoded by A0A1D8PQM9. PMID 2991203. KEGG R03652; MetaNetX MNXR100257.
- ATP + L-glutamate + tRNA(Glu) -> AMP + diphosphate + Glu-tRNA(Glu) in the cytosol. glutamyl-tRNA synthetase (EC 6.1.1.17), encoded by A0A1D8PQL8. KEGG R05578; MetaNetX MNXR100295.
- ATP + L-histidine + tRNA(His) -> AMP + diphosphate + His-tRNA(His) in the cytosol. histidyl-tRNA synthetase (EC 6.1.1.21), encoded by Q5AJX0. PMID 1459448. KEGG R03655; MetaNetX MNXR100643.
- ATP + L-histidine + tRNA(His) -> AMP + diphosphate + His-tRNA(His) in the mitochondrion. histidyl-tRNA synthetase (EC 6.1.1.21), encoded by Q5AJX0. PMID 1459448. KEGG R03655; MetaNetX MNXR100643.
- ATP + L-isoleucine + tRNA(Ile) -> AMP + diphosphate + Ile-tRNA(Ile) in the cytosol. isoleucyl-tRNA synthetase (EC 6.1.1.5), encoded by Q59RI1. PMID 7619074. KEGG R03656; MetaNetX MNXR100820.
- ATP + L-isoleucine + tRNA(Ile) -> AMP + diphosphate + Ile-tRNA(Ile) in the mitochondrion. isoleucyl-tRNA synthetase (EC 6.1.1.5), encoded by A0A1D8PSG5. PMID 7607232. KEGG R03656; MetaNetX MNXR100820.
- ATP + L-leucine + tRNA(Leu) -> AMP + diphosphate + Leu-tRNA(Leu) in the cytosol. leucyl-tRNA synthetase (EC 6.1.1.4), encoded by A0A1D8PS12. PMID 9742237. KEGG R03657; MetaNetX MNXR101053.
- ATP + L-leucine + tRNA(Leu) -> AMP + diphosphate + Leu-tRNA(Leu) in the mitochondrion. leucyl-tRNA synthetase (EC 6.1.1.4), encoded by A0A1D8PQ56. PMID 1990003. KEGG R03657; MetaNetX MNXR101053.
- ATP + L-lysine + tRNA(Lys) -> AMP + diphosphate + Lys-tRNA(Lys) in the cytosol. lysyl-tRNA synthetase (EC 6.1.1.6), encoded by Q5ADU2. PMID 2903861. KEGG R03658; MetaNetX MNXR101264.
- ATP + L-lysine + tRNA(Lys) -> AMP + diphosphate + Lys-tRNA(Lys) in the mitochondrion. lysyl-tRNA synthetase (EC 6.1.1.6), encoded by A0A1D8PQY7. PMID 2016746. KEGG R03658; MetaNetX MNXR101264.
- ATP + L-methionine + tRNA(Met) -> AMP + diphosphate + Met-tRNA(Met) in the cytosol. methionyl-tRNA synthetase (EC 6.1.1.10), encoded by A0A1D8PP21. PMID 6304034. KEGG R03659; MetaNetX MNXR101488.
- ATP + L-methionine + tRNA(Met) -> AMP + diphosphate + Met-tRNA(Met) in the mitochondrion. methionyl-tRNA synthetase (EC 6.1.1.10), encoded by A0A1D8PP08. PMID 2645139. KEGG R03659; MetaNetX MNXR101488.
- 10-formyl-THF + Met-tRNA(Met) -> fMet-tRNA(fMet) + H+ + THF in the mitochondrion. methionyl-tRNA formyltransferase (EC 2.1.2.9), encoded by A0A1D8PMH2. KEGG R03940; MetaNetX MNXR99604. alternative MetaNetX ID MNXR124973 (PR #220)
- ATP + L-phenylalanine + tRNA(Phe) -> AMP + diphosphate + Phe-tRNA(Phe) in the cytosol. phenylalanyl-tRNA synthetase (EC 6.1.1.20), encoded by A0A1D8PCT4 and A0A1D8PS16. PMID 3049607. KEGG R03660; MetaNetX MNXR102634.
- ATP + L-phenylalanine + tRNA(Phe) -> AMP + diphosphate + Phe-tRNA(Phe) in the mitochondrion. phenylalanyl-tRNA synthetase (EC 6.1.1.20), encoded by Q5AD28. PMID 3029120. KEGG R03660; MetaNetX MNXR102634.
- ATP + L-proline + tRNA(Pro) -> AMP + diphosphate + Pro-tRNA(Pro) in the cytosol. prolyl-tRNA synthetase (EC 6.1.1.15), encoded by Q59R20. KEGG R03661; MetaNetX MNXR103208. model.S(601,719) curated (PR #222)
- ATP + L-serine + tRNA(Ser) -> AMP + diphosphate + Ser-tRNA(Ser) in the cytosol. seryl-tRNA synthetase (EC 6.1.1.11), encoded by Q9HGT6 or Q59RK3. PMID 3031581. KEGG R03662; MetaNetX MNXR104350.
- ATP + L-threonine + tRNA(Thr) -> AMP + diphosphate + Thr-tRNA(Thr) in the cytosol. threonyl-tRNA synthetase (EC 6.1.1.3), encoded by A0A1D8PMV9. PMID 2995918. KEGG R03663; MetaNetX MNXR104848.
- ATP + L-threonine + tRNA(Thr) -> AMP + diphosphate + Thr-tRNA(Thr) in the mitochondrion. threonyl-tRNA synthetase (EC 6.1.1.3), encoded by A0A1D8PCV0. PMID 2999113. KEGG R03663; MetaNetX MNXR104848.
- ATP + L-tryptophan + tRNA(Trp) -> AMP + diphosphate + Trp-tRNA(Trp) in the cytosol. tryptophanyl-tRNA synthetase (EC 6.1.1.2), encoded by Q5A3P4. PMID 9046085. KEGG R03664; MetaNetX MNXR104948.
- ATP + L-tryptophan + tRNA(Trp) -> AMP + diphosphate + Trp-tRNA(Trp) in the mitochondrion. tryptophanyl-tRNA synthetase (EC 6.1.1.2), encoded by Q5AG80. PMID 2999114. KEGG R03664; MetaNetX MNXR104948.
- ATP + L-tyrosine + tRNA(Tyr) -> AMP + diphosphate + Tyr-tRNA(Tyr) in the mitochondrion. tyrosyl-tRNA synthetase (EC 6.1.1.1), encoded by Q59WU2. PMID 3315228. KEGG R02918; MetaNetX MNXR105001.
- ATP + L-valine + tRNA(Val) -> AMP + diphosphate + Val-tRNA(Val) in the cytosol. valyl-tRNA synthetase (EC 6.1.1.9), encoded by A0A1D8PHR0. PMID 3294828. KEGG R03665; MetaNetX MNXR105186.
- ATP + L-valine + tRNA(Val) -> AMP + diphosphate + Val-tRNA(Val) in the mitochondrion. valyl-tRNA synthetase (EC 6.1.1.9), encoded by A0A1D8PHR0. PMID 3294828. KEGG R03665; MetaNetX MNXR105186.
- ATP + H2O + L-glutamyl-tRNA(Gln) + L-glutamine -> ADP + H+ + L-glutamate + phosphate + Gln-tRNA(Gln) in the mitochondrion. Glutamyl-tRNA(Gln) amidotransferase subunit B, mitochondrial (Glu-AdT subunit B) (EC 6.3.5.-) (Cytochrome c oxidase assembly factor PET112), encoded by Q5A9Z1. added after new annotation (PR #142) | model.S(606,3523) curated (PR #222)
- ATP + L-glutamate + tRNA(Glu) -> AMP + diphosphate + Glu-tRNA(Glu) in the mitochondrion. glutamyl-tRNA synthetase (EC 6.1.1.17), encoded by A0A1D8PSE8. PMID 7607232. KEGG R05578; MetaNetX MNXR100295.
- ATP + L-proline + tRNA(Pro) -> AMP + diphosphate + Pro-tRNA(Pro) in the mitochondrion. L-proline:tRNA(Pro) ligase (AMP-forming) (EC 6.1.1.15), encoded by A0A1D8PRZ3. KEGG R03661; MetaNetX MNXR103208. added after new annotation (PR #142)
- H2O + Glycyl-tRNA(Ala) <-> H+ + L-glycine + tRNA(Ala) in the cytosol. D-aminoacyl-tRNA deacylase (DTD) (EC 3.1.1.96) (D-tyrosyl-tRNA(Tyr) deacylase) (Gly-tRNA(Ala) deacylase) (EC 3.1.1.-), encoded by A0A1D8PJK2. added after new annotation (PR #142) | model.S(601,3584) curated (PR #222)
- ATP + L-glycine + tRNA(Gly) -> AMP + diphosphate + Gly-tRNA(Gly) in the cytosol. glycyl-tRNA synthetase (EC 6.1.1.14), encoded by Q5A2A5. PMID 10874035. KEGG R03654; MetaNetX MNXR100365.
- ATP + L-alanine + tRNA(Ala) -> Ala-tRNA(Ala) + AMP + diphosphate in the cytosol. alanyl-tRNA synthetase (EC 6.1.1.7), encoded by Q5A8K2. PMID 7761427. KEGG R03038; MetaNetX MNXR107903.
- H2O + D-tyrosyl-tRNA(Tyr) <-> H+ + tRNA(Tyr) + D-tyrosine in the cytosol. D-aminoacyl-tRNA deacylase (DTD) (EC 3.1.1.96) (D-tyrosyl-tRNA(Tyr) deacylase) (Gly-tRNA(Ala) deacylase) (EC 3.1.1.-), encoded by A0A1D8PJK2. added after new annotation (PR #142)
- ATP + L-tyrosine + tRNA(Tyr) -> AMP + diphosphate + Tyr-tRNA(Tyr) in the cytosol. tyrosyl-tRNA synthetase (EC 6.1.1.1), encoded by Q5AFB3. PMID 8509419. KEGG R02918; MetaNetX MNXR105001.
- ATP + L-arginine + tRNA(Arg) -> AMP + Arg-tRNA(Arg) + diphosphate in the cytosol. arginyl-tRNA synthetase (EC 6.1.1.19), encoded by A0A1D8PCI5. KEGG R03646; MetaNetX MNXR95950.
- Arg-tRNA(Arg) + generic protein <-> H+ + tRNA(Arg) + L-Arginyl-protein in the cytosol. L-arginyl-tRNA(Arg):protein arginyltransferase (EC 2.3.2.8), encoded by A0A1D8PG12. KEGG R03862; MetaNetX MNXR108483. added after new annotation (PR #142)

Subsystem: tRNA metabolism